GDP-L-fucose biosynthesis I (from GDP-D-mannose) in an organism or community that the file does not name
Subsystem of PC (cumbof/muODE), a genome-scale metabolic model of an organism or community that the file does not name. It holds 4 reactions and 2 genes.

- GDP-mannose → H2O + GDP-4-dehydro-D-rhamnose in the cytosol. GDP-mannose 4,6-hydro-lyase (GDP-4-dehydro-6-deoxy-D-mannose-forming) (EC 4.2.1.47), encoded by CP102288_1_1558. KEGG R00888; MetaNetX MNXR100377.
- NADP + GDP-L-fucose ⇌ H+ + NADPH + GDP-4-dehydro-D-rhamnose in the cytosol. GDP-L-fucose:NADP+ 4-oxidoreductase (3,5-epimerizing) (EC 1.1.1.271), encoded by CP102288_1_1559. KEGG R05692; MetaNetX MNXR100108.
- GDP-4-dehydro-D-rhamnose ⇌ GDP-4-keto-6-L-deoxygalactose in the cytosol. rxn04865 (EC 1.1.1.271), encoded by CP102288_1_1559. KEGG R07059; MetaNetX MNXR110768.
- H+ + NADPH + GDP-4-keto-6-L-deoxygalactose ⇌ NADP + GDP-L-fucose in the cytosol. rxn04866 (EC 1.1.1.271), encoded by CP102288_1_1559. KEGG R07060; MetaNetX MNXR110769.